Biosynthesis of secondary metabolites - Puma concolor (puma) (part 1 of 3)
KEGG pathway pcoo01110
Organism: Puma concolor (puma) (Eukaryotes > Animals > Mammals > Carnivora)
Projected from a reference pathway through KEGG orthologs, so not all of it need apply to this organism.
Class: Pathway map

## C10-C20 isoprenoid biosynthesis, non-plant eukaryotes (module M00367, complete in this genome)
Step 1: Dimethylallyl diphosphate + Isopentenyl diphosphate <=> Geranyl diphosphate. Dimethylallyl diphosphate + Isopentenyl diphosphate <=> Diphosphate + Geranyl diphosphate (R01658, EC 2.5.1.1). Catalysed by farnesyl diphosphate synthase: FDPS (112851818); geranylgeranyl diphosphate synthase, type III: GGPS1 (112851487).
Step 2: Geranyl diphosphate + Isopentenyl diphosphate <=> trans,trans-Farnesyl diphosphate. Geranyl diphosphate + Isopentenyl diphosphate <=> Diphosphate + trans,trans-Farnesyl diphosphate (R02003, EC 2.5.1.10). Catalysed by farnesyl diphosphate synthase: FDPS; geranylgeranyl diphosphate synthase, type III: GGPS1.
Step 3: trans,trans-Farnesyl diphosphate + Isopentenyl diphosphate <=> Geranylgeranyl diphosphate. trans,trans-Farnesyl diphosphate + Isopentenyl diphosphate <=> Diphosphate + Geranylgeranyl diphosphate (R02061, EC 2.5.1.29). Catalysed by geranylgeranyl diphosphate synthase, type III: GGPS1.

## Ergocalciferol biosynthesis, FPP => ergosterol/ergocalciferol (module M00102, partly present)
Step 1: trans,trans-Farnesyl diphosphate <=> Presqualene diphosphate. 2 trans,trans-Farnesyl diphosphate <=> Diphosphate + Presqualene diphosphate (R00702, EC 2.5.1.21). Catalysed by farnesyl-diphosphate farnesyltransferase: FDFT1 (112858308).
Step 2: Presqualene diphosphate <=> Squalene. Presqualene diphosphate + NADPH + H+ <=> Diphosphate + Squalene + NADP+ (R02872, EC 2.5.1.21). Catalysed by farnesyl-diphosphate farnesyltransferase: FDFT1.
Step 3: Squalene <=> (S)-2,3-Epoxysqualene. Squalene + Oxygen + [Reduced NADPH---hemoprotein reductase] <=> (S)-2,3-Epoxysqualene + [Oxidized NADPH---hemoprotein reductase] + H2O (R02874, EC 1.14.14.17). Catalysed by squalene monooxygenase: SQLE (112859573).
Step 4: (S)-2,3-Epoxysqualene <=> Lanosterol (R03199, EC 5.4.99.7). Catalysed by lanosterol synthase: LSS (112849346).
Step 5: Lanosterol <=> 4,4-Dimethyl-5alpha-cholesta-8,14,24-trien-3beta-ol. Lanosterol + 3 [Reduced NADPH---hemoprotein reductase] + 3 Oxygen <=> 4,4-Dimethyl-5alpha-cholesta-8,14,24-trien-3beta-ol + Formate + 3 [Oxidized NADPH---hemoprotein reductase] + 4 H2O (R05640, EC 1.14.14.154). Catalysed by sterol 14alpha-demethylase: CYP51A1 (112866612).
Step 6: 4,4-Dimethyl-5alpha-cholesta-8,14,24-trien-3beta-ol <=> 14-Demethyllanosterol. 14-Demethyllanosterol + NADP+ <=> 4,4-Dimethyl-5alpha-cholesta-8,14,24-trien-3beta-ol + NADPH + H+ (R05639, EC 1.3.1.70). Catalysed by Delta14-sterol reductase: TM7SF2 (112851927); Delta14-sterol reductase (lamin-B receptor): LBR (112863170).
Step 7: 14-Demethyllanosterol <=> 4alpha-Methylzymosterol-4-carboxylate. 14-Demethyllanosterol + 6 Ferrocytochrome b5 + 3 Oxygen + 6 H+ <=> 4alpha-Methylzymosterol-4-carboxylate + 6 Ferricytochrome b5 + 4 H2O (R07509, EC 1.14.18.9). Catalysed by methylsterol monooxygenase: MSMO1 (112858873).
Step 8: 4alpha-Methylzymosterol-4-carboxylate <=> 3-Keto-4-methylzymosterol. 4alpha-Methylzymosterol-4-carboxylate + NADP+ <=> 3-Keto-4-methylzymosterol + NADPH + H+ + CO2 (R07494, EC 1.1.1.170). Catalysed by sterol-4alpha-carboxylate 3-dehydrogenase (decarboxylating): NSDHL (112871000).
Step 9: 3-Keto-4-methylzymosterol <=> 4alpha-Methylzymosterol. 3-Keto-4-methylzymosterol + NADPH + H+ <=> 4alpha-Methylzymosterol + NADP+ (R07495, EC 1.1.1.270). Catalysed by 17beta-estradiol 17-dehydrogenase / 3beta-hydroxysteroid 3-dehydrogenase: HSD17B7 (112864813).
Step 10: 4alpha-Methylzymosterol <=> 4alpha-Carboxy-5alpha-cholesta-8,24-dien-3beta-ol. 4alpha-Methylzymosterol + 6 Ferrocytochrome b5 + 3 Oxygen + 6 H+ <=> 4alpha-Carboxy-5alpha-cholesta-8,24-dien-3beta-ol + 6 Ferricytochrome b5 + 4 H2O (R12403, EC 1.14.18.9). Catalysed by methylsterol monooxygenase: MSMO1.
Step 11: 4alpha-Carboxy-5alpha-cholesta-8,24-dien-3beta-ol <=> Zymosterone. 4alpha-Carboxy-5alpha-cholesta-8,24-dien-3beta-ol + NADP+ <=> Zymosterone + NADPH + H+ + CO2 (R12404, EC 1.1.1.170). Catalysed by sterol-4alpha-carboxylate 3-dehydrogenase (decarboxylating): NSDHL.
Step 12: Zymosterone <=> Zymosterol. Zymosterone + NADPH + H+ <=> Zymosterol + NADP+ (R12405, EC 1.1.1.270). Catalysed by 17beta-estradiol 17-dehydrogenase / 3beta-hydroxysteroid 3-dehydrogenase: HSD17B7.
Step 13: Zymosterol <=> Fecosterol. Reaction R04427. No gene is listed for this step.
Step 14: Fecosterol => Episterol. Reaction R07497. No gene is listed for this step.
Step 15: Episterol <=> 5-Dehydroepisterol. Episterol + 2 Ferrocytochrome b5 + Oxygen + 2 H+ <=> 5-Dehydroepisterol + 2 Ferricytochrome b5 + 2 H2O (R07491, EC 1.14.19.20). Catalysed by Delta7-sterol 5-desaturase: SC5D (112865015).
Step 16: 5-Dehydroepisterol <=> Ergosta-5,7,22,24(28)-tetraen-3beta-ol. Reaction R07506. No gene is listed for this step.
Step 17: Ergosta-5,7,22,24(28)-tetraen-3beta-ol <=> Ergosterol. Reaction R05641. No gene is listed for this step.
Step 18: Ergosterol => Vitamin D2. Ergosterol + hn <=> Vitamin D2 (R03677). Non-enzymatic.

## Heme biosynthesis, plants and bacteria, glutamate => heme (module M00121, partly present)
Step 1: L-Glutamate <=> L-Glutamyl-tRNA(Glu). tRNA(Glu) + L-Glutamate + ATP <=> L-Glutamyl-tRNA(Glu) + Diphosphate + AMP (R05578, EC 6.1.1.17). Catalysed by glutamyl-tRNA synthetase: EARS2 (112853314); bifunctional glutamyl/prolyl-tRNA synthetase: EPRS1 (112864797).
Step 2: L-Glutamyl-tRNA(Glu) <=> (S)-4-Amino-5-oxopentanoate. Reaction R04109. No gene is listed for this step.
Step 3: (S)-4-Amino-5-oxopentanoate <=> 5-Aminolevulinate. Reaction R02272. No gene is listed for this step.
Step 4: 5-Aminolevulinate <=> Porphobilinogen. 2 5-Aminolevulinate <=> Porphobilinogen + 2 H2O (R00036, EC 4.2.1.24). Catalysed by porphobilinogen synthase: ALAD (112863129).
Step 5: Porphobilinogen <=> Hydroxymethylbilane. 4 Porphobilinogen + H2O <=> Hydroxymethylbilane + 4 Ammonia (R00084, EC 2.5.1.61). Catalysed by hydroxymethylbilane synthase: HMBS (112865966).
Step 6: Hydroxymethylbilane <=> Uroporphyrinogen III. Hydroxymethylbilane <=> Uroporphyrinogen III + H2O (R03165, EC 4.2.1.75). Catalysed by uroporphyrinogen-III synthase: UROS (112854426).
Step 7: Uroporphyrinogen III <=> Coproporphyrinogen III. Uroporphyrinogen III <=> Coproporphyrinogen III + 4 CO2 (R03197, EC 4.1.1.37). Catalysed by uroporphyrinogen decarboxylase: UROD (112869135).
Step 8: Coproporphyrinogen III <=> Protoporphyrinogen IX. Coproporphyrinogen III + Oxygen <=> Protoporphyrinogen IX + 2 CO2 + 2 H2O (R03220, EC 1.3.3.3). Catalysed by coproporphyrinogen III oxidase: CPOX (112849834).
Step 9: Protoporphyrinogen IX => Protoporphyrin. Reaction R03222 or R09489 or R12605. No gene is listed for this step.
Step 10: Protoporphyrin <=> Heme. Reaction R00310. No gene is listed for this step.

## C5 isoprenoid biosynthesis, mevalonate pathway (module M00095, partly present)
Step 1: Acetyl-CoA <=> Acetoacetyl-CoA. 2 Acetyl-CoA <=> CoA + Acetoacetyl-CoA (R00238, EC 2.3.1.16, 2.3.1.9). Catalysed by acetyl-CoA C-acetyltransferase: ACAT2 (112862221), ACAT1 (112865578); acetyl-CoA acyltransferase 2: ACAA2 (112868251); acetyl-CoA acyltransferase: HADHB (112864065); acetyl-CoA acyltransferase 1: ACAA1 (112849652).
Step 2: Acetoacetyl-CoA + Acetyl-CoA <=> (S)-3-Hydroxy-3-methylglutaryl-CoA. (S)-3-Hydroxy-3-methylglutaryl-CoA + CoA <=> Acetyl-CoA + H2O + Acetoacetyl-CoA (R01978, EC 2.3.3.10). Catalysed by hydroxymethylglutaryl-CoA synthase: HMGCS1 (112860943), HMGCS2 (112871979).
Step 3: (S)-3-Hydroxy-3-methylglutaryl-CoA <=> (R)-Mevalonate. (R)-Mevalonate + CoA + 2 NADP+ <=> (S)-3-Hydroxy-3-methylglutaryl-CoA + 2 NADPH + 2 H+ (R02082, EC 1.1.1.34). Catalysed by hydroxymethylglutaryl-CoA reductase (NADPH): HMGCR (112860354).
Step 4: (R)-Mevalonate <=> (R)-5-Phosphomevalonate. ATP + (R)-Mevalonate <=> ADP + (R)-5-Phosphomevalonate (R02245, EC 2.7.1.36). Catalysed by mevalonate kinase: MVK (112870449).
Step 5: (R)-5-Phosphomevalonate <=> (R)-5-Diphosphomevalonate. ATP + (R)-5-Phosphomevalonate <=> ADP + (R)-5-Diphosphomevalonate (R03245, EC 2.7.4.2). Catalysed by phosphomevalonate kinase: PMVK (112851747).
Step 6: (R)-5-Diphosphomevalonate <=> Isopentenyl diphosphate. Reaction R01121. No gene is listed for this step.
Step 7: Isopentenyl diphosphate <=> Dimethylallyl diphosphate (R01123, EC 5.3.3.2). Catalysed by isopentenyl-diphosphate Delta-isomerase: 112868007.

## Photorespiration (module M00532, partly present)
Step 1: D-Ribulose 1,5-bisphosphate <=> 2-Phosphoglycolate + 3-Phospho-D-glycerate. Reaction R03140. No gene is listed for this step.
Step 2: 2-Phosphoglycolate <=> Glycolate. Reaction R01334. No gene is listed for this step.
Step 3: Glycolate + Oxygen <=> Glyoxylate + Hydrogen peroxide (R00475, EC 1.1.3.15). Catalysed by (S)-2-hydroxy-acid oxidase: HAO2 (112848517), HAO1 (112869296).
Step 4: Hydrogen peroxide <=> Oxygen. 2 Hydrogen peroxide <=> Oxygen + 2 H2O (R00009, EC 1.11.1.6). Catalysed by catalase: CAT (112865557).
Step 5: From the product of step 3: Glyoxylate + L-Glutamate <=> 2-Oxoglutarate + Glycine. Glycine + 2-Oxoglutarate <=> Glyoxylate + L-Glutamate (R00372, EC 2.6.1.44). Catalysed by alanine-glyoxylate transaminase / (R)-3-amino-2-methylpropionate-pyruvate transaminase: AGXT2 (112860450); alanine-glyoxylate transaminase / serine-glyoxylate transaminase / serine-pyruvate transaminase: AGXT (112867705).
* Alternative to step 5: Glyoxylate => Glycine. L-Alanine + Glyoxylate <=> Pyruvate + Glycine (R00369, EC 2.6.1.44). Catalysed by alanine-glyoxylate transaminase / (R)-3-amino-2-methylpropionate-pyruvate transaminase: AGXT2; alanine-glyoxylate transaminase / serine-glyoxylate transaminase / serine-pyruvate transaminase: AGXT.
Step 6: Glycine <=> L-Serine. 5,10-Methylenetetrahydrofolate + Glycine + H2O <=> Tetrahydrofolate + L-Serine (R00945, EC 2.1.2.1). Catalysed by glycine hydroxymethyltransferase: SHMT1 (112857067).
Step 7: L-Serine + Glyoxylate <=> Hydroxypyruvate + Glycine (R00588, EC 2.6.1.45). Catalysed by alanine-glyoxylate transaminase / serine-glyoxylate transaminase / serine-pyruvate transaminase: AGXT.
Step 8: Hydroxypyruvate <=> D-Glycerate. Reaction R01388 or R01392. No gene is listed for this step.
Step 9: D-Glycerate <=> 3-Phospho-D-glycerate. Reaction R01514. No gene is listed for this step.
Step 10: From the product of step 7: Glycine <=> Ammonia. Glycine + Tetrahydrofolate + NAD+ <=> 5,10-Methylenetetrahydrofolate + Ammonia + CO2 + NADH + H+ (R01221, EC 1.4.1.27). Catalysed by glycine cleavage system P protein (glycine dehydrogenase): GLDC (112858501); dihydrolipoyl dehydrogenase: DLD (112867065); glycine cleavage system T protein (aminomethyltransferase): AMT (112852738); glycine cleavage system H protein: GCSH (112857331), 112871077.

## Ornithine-ammonia cycle (module M00978, partly present)
Step 1: Ammonia <=> L-Glutamine. ATP + L-Glutamate + Ammonia <=> ADP + Orthophosphate + L-Glutamine (R00253, EC 6.3.1.2). Catalysed by glutamine synthetase: GLUL (112857852).
Step 2: L-Glutamine <=> Carbamoyl phosphate. 2 ATP + L-Glutamine + HCO3- + H2O <=> 2 ADP + Orthophosphate + L-Glutamate + Carbamoyl phosphate (R00575, EC 6.3.5.5). Catalysed by carbamoyl-phosphate synthase / aspartate carbamoyltransferase / dihydroorotase: CAD (112864353).
Step 3: Carbamoyl phosphate <=> L-Citrulline. Carbamoyl phosphate + L-Ornithine <=> Orthophosphate + L-Citrulline (R01398, EC 2.1.3.3). Catalysed by ornithine carbamoyltransferase: OTC (112871489).
Step 4: L-Citrulline <=> N-(L-Arginino)succinate. ATP + L-Citrulline + L-Aspartate <=> AMP + Diphosphate + N-(L-Arginino)succinate (R01954, EC 6.3.4.5). Catalysed by argininosuccinate synthase: ASS1 (112849856).
Step 5: N-(L-Arginino)succinate <=> L-Arginine. N-(L-Arginino)succinate <=> Fumarate + L-Arginine (R01086, EC 4.3.2.1). Catalysed by argininosuccinate lyase: ASL (112860058).
Step 6: L-Arginine <=> CO2 + Ammonia. Reaction R13308. No gene is listed for this step.

## Glyoxylate cycle (module M00012, partly present)
Step 1: Acetyl-CoA + Oxaloacetate <=> Citrate. Citrate + CoA <=> Acetyl-CoA + H2O + Oxaloacetate (R00351, EC 2.3.3.1). Catalysed by citrate synthase: CS (112863661).
Step 2: Citrate <=> cis-Aconitate. Citrate <=> cis-Aconitate + H2O (R01325, EC 4.2.1.3). Catalysed by aconitate hydratase: ACO2 (112863945), ACO1 (112871835).
Step 3: cis-Aconitate <=> Isocitrate. Isocitrate <=> cis-Aconitate + H2O (R01900, EC 4.2.1.3). Catalysed by aconitate hydratase: ACO2, ACO1.
Step 4: Isocitrate <=> Glyoxylate. Reaction R00479. No gene is listed for this step.
Step 5: Acetyl-CoA + Glyoxylate => (S)-Malate. Reaction R00472 or R00473 then R10612. No gene is listed for this step.
Step 6: (S)-Malate <=> Oxaloacetate. (S)-Malate + NAD+ <=> Oxaloacetate + NADH + H+ (R00342, EC 1.1.1.37). Catalysed by malate dehydrogenase: MDH1 (112868859); malate dehydrogenase: MDH2 (112859992).

## Further reactions
* Obtusifoliol <=> 4alpha-Methyl-5alpha-ergosta-8,14,24(28)-trien-3beta-ol. Obtusifoliol + 3 [Reduced NADPH---hemoprotein reductase] + 3 Oxygen <=> 4alpha-Methyl-5alpha-ergosta-8,14,24(28)-trien-3beta-ol + Formate + 3 [Oxidized NADPH---hemoprotein reductase] + 4 H2O (R05731, EC 1.14.14.154). Catalysed by sterol 14alpha-demethylase: CYP51A1.
* 4alpha-Methyl-5alpha-ergosta-8,14,24(28)-trien-3beta-ol <=> 4alpha-Methylfecosterol. 4alpha-Methyl-5alpha-ergosta-8,14,24(28)-trien-3beta-ol + NADPH + H+ <=> 4alpha-Methylfecosterol + NADP+ (R07483, EC 1.3.1.70). Catalysed by Delta14-sterol reductase: TM7SF2.
* 4alpha-Methylfecosterol <=> 24-Methylenelophenol (R07484, EC 5.3.3.5). Catalysed by cholestenol Delta-isomerase: EBP (112871026).
* Delta7-Avenasterol <=> 5-Dehydroavenasterol. Delta7-Avenasterol + 2 Ferrocytochrome b5 + Oxygen + 2 H+ <=> 5-Dehydroavenasterol + 2 Ferricytochrome b5 + 2 H2O (R07486, EC 1.14.19.20). Catalysed by Delta7-sterol 5-desaturase: SC5D.
* 5-Dehydroavenasterol <=> Isofucosterol (R07487, EC 1.3.1.21). Catalysed by 7-dehydrocholesterol reductase: DHCR7 (112852126).
* Isofucosterol <=> beta-Sitosterol. Isofucosterol + NADPH + H+ <=> beta-Sitosterol + NADP+ (R07488, EC 1.3.1.-). Catalysed by Delta24-sterol reductase: DHCR24 (112872183).
* 5-Dehydroepisterol <=> 24-Methylenecholesterol (R07492, EC 1.3.1.21). Catalysed by 7-dehydrocholesterol reductase: DHCR7.
* 24-Methylenecholesterol <=> Campesterol. 24-Methylenecholesterol + NADPH + H+ <=> Campesterol + NADP+ (R07493, EC 1.3.1.-). Catalysed by Delta24-sterol reductase: DHCR24.
* OPC8-CoA <=> trans-2-Enoyl-OPC8-CoA. OPC8-CoA + FAD <=> trans-2-Enoyl-OPC8-CoA + FADH2 (R07888, EC 1.3.3.6). Catalysed by acyl-CoA oxidase: ACOX3 (112858456), ACOX1 (112864715).
* 3-Oxo-OPC8-CoA <=> OPC6-CoA. OPC6-CoA + Acetyl-CoA <=> CoA + 3-Oxo-OPC8-CoA (R07891, EC 2.3.1.16). Catalysed by acetyl-CoA acyltransferase 1: ACAA1.
* OPC6-CoA <=> trans-2-Enoyl-OPC6-CoA. OPC6-CoA + FAD <=> trans-2-Enoyl-OPC6-CoA + FADH2 (R07892, EC 1.3.3.6). Catalysed by acyl-CoA oxidase: ACOX3, ACOX1.
* 3-Oxo-OPC6-CoA <=> OPC4-CoA. OPC4-CoA + Acetyl-CoA <=> CoA + 3-Oxo-OPC6-CoA (R07895, EC 2.3.1.16). Catalysed by acetyl-CoA acyltransferase 1: ACAA1.
* OPC4-CoA <=> trans-2-Enoyl-OPC4-CoA. OPC4-CoA + FAD <=> trans-2-Enoyl-OPC4-CoA + FADH2 (R07896, EC 1.3.3.6). Catalysed by acyl-CoA oxidase: ACOX3, ACOX1.
* 3-Oxo-OPC4-CoA <=> (+)-7-Isojasmonic acid CoA. (+)-7-Isojasmonic acid CoA + Acetyl-CoA <=> CoA + 3-Oxo-OPC4-CoA (R07899, EC 2.3.1.16). Catalysed by acetyl-CoA acyltransferase 1: ACAA1.
* 3-Methyl-2-oxobutanoic acid <=> L-Valine. L-Valine + 2-Oxoglutarate <=> 3-Methyl-2-oxobutanoic acid + L-Glutamate (R01214, EC 2.6.1.42). Catalysed by branched-chain amino acid aminotransferase: BCAT1 (112867836).
* (S)-3-Methyl-2-oxopentanoic acid <=> L-Isoleucine. L-Isoleucine + 2-Oxoglutarate <=> (S)-3-Methyl-2-oxopentanoic acid + L-Glutamate (R02199, EC 2.6.1.42). Catalysed by branched-chain amino acid aminotransferase: BCAT1.
* Riboflavin <=> FMN. ATP + Riboflavin <=> ADP + FMN (R00549, EC 2.7.1.26). Catalysed by riboflavin kinase: RFK (112868582).
* 4-Hydroxybenzoate + all-trans-Polyprenyl diphosphate <=> 4-Hydroxy-3-polyprenylbenzoate. all-trans-Polyprenyl diphosphate + 4-Hydroxybenzoate <=> 4-Hydroxy-3-polyprenylbenzoate + Diphosphate (R05000, EC 2.5.1.39). Catalysed by 4-hydroxybenzoate polyprenyltransferase: COQ2 (112858245).
* 2-Methoxy-6-all-trans-polyprenyl-1,4-benzoquinol <=> 5-Methoxy-2-methyl-3-(all-trans-polyprenyl)benzene-1,4-diol. S-Adenosyl-L-methionine + 2-Methoxy-6-all-trans-polyprenyl-1,4-benzoquinol <=> S-Adenosyl-L-homocysteine + 5-Methoxy-2-methyl-3-(all-trans-polyprenyl)benzene-1,4-diol (R09737, EC 2.1.1.201). Catalysed by 2-methoxy-6-polyprenyl-1,4-benzoquinol methylase: COQ5 (112870292).
* 5-Methoxy-2-methyl-3-(all-trans-polyprenyl)benzene-1,4-diol <=> 3-Demethylubiquinol. 5-Methoxy-2-methyl-3-(all-trans-polyprenyl)benzene-1,4-diol + Reduced acceptor + Oxygen <=> 3-Demethylubiquinol + Acceptor + H2O (R12067, EC 1.14.99.60). Catalysed by 3-demethoxyubiquinol 3-hydroxylase: COQ7 (112853327).
* D-Fructose 6-phosphate <=> D-Mannose 6-phosphate. D-Mannose 6-phosphate <=> D-Fructose 6-phosphate (R00772, EC 5.3.1.8). Catalysed by mannose-6-phosphate isomerase: MPI (112855272).
* D-Mannose 6-phosphate <=> D-Mannose 1-phosphate (R01818, EC 5.4.2.8). Catalysed by phosphomannomutase: PMM2 (112853158), PMM1 (112863655).
* D-Mannose 1-phosphate <=> GDP-mannose. GTP + D-Mannose 1-phosphate <=> Diphosphate + GDP-mannose (R00885, EC 2.7.7.13). Catalysed by mannose-1-phosphate guanylyltransferase: GMPPB (112852735), GMPPA (112871866).
* L-Galactose <=> L-Galactono-1,4-lactone. L-Galactose + NAD+ <=> L-Galactono-1,4-lactone + NADH + H+ (R07675, EC 1.1.1.122). Catalysed by D-threo-aldose 1-dehydrogenase: HSD17B14 (112850784).
* Glycine <=> 5-Aminolevulinate. Succinyl-CoA + Glycine <=> 5-Aminolevulinate + CoA + CO2 (R00830, EC 2.3.1.37). Catalysed by 5-aminolevulinate synthase: ALAS1 (112852599), ALAS2 (112871171).
* L-Methionine <=> S-Adenosyl-L-methionine. Orthophosphate + Diphosphate + S-Adenosyl-L-methionine <=> ATP + L-Methionine + H2O (R00177, EC 2.5.1.6). Catalysed by S-adenosylmethionine synthetase: MAT1A (112854638), MAT2B (112861674), MAT2A (112868848).
* L-Tryptophan <=> Tryptamine. L-Tryptophan <=> Tryptamine + CO2 (R00685, EC 4.1.1.105, 4.1.1.28). Catalysed by aromatic-L-amino-acid/L-tryptophan decarboxylase: DDC (112859582).
* Amylose <=> Starch (R02110, EC 2.4.1.18). Catalysed by 1,4-alpha-glucan branching enzyme: GBE1 (112849738).
* L-Aspartate <=> beta-Alanine. L-Aspartate <=> beta-Alanine + CO2 (R00489, EC 4.1.1.11, 4.1.1.15). Catalysed by glutamate decarboxylase: GAD1 (112848567), GAD2 (112867192); sulfinoalanine decarboxylase / aspartate 1-decarboxylase: GADL1 (112849606), CSAD (112867455).
* dTDP-glucose <=> dTDP-4-oxo-6-deoxy-D-glucose. dTDP-glucose <=> dTDP-4-oxo-6-deoxy-D-glucose + H2O (R06513, EC 4.2.1.46). Catalysed by dTDP-glucose 4,6-dehydratase: TGDS (112860758).
* Phenylpyruvate <=> L-Phenylalanine. L-Phenylalanine + 2-Oxoglutarate <=> Phenylpyruvate + L-Glutamate (R00694, EC 2.6.1.1, 2.6.1.5). Catalysed by tyrosine aminotransferase: TAT (112857410); aspartate aminotransferase, cytoplasmic: GOT1 (112854250), GOT1L1 (112858628); aspartate aminotransferase, mitochondrial: GOT2 (112857593).
* 24-Methylenecholesterol <=> 24-epi-Campesterol. 24-Methylenecholesterol + NADPH + H+ <=> 24-epi-Campesterol + NADP+ (R11096, EC 1.3.1.-). Catalysed by Delta24-sterol reductase: DHCR24.
* trans,trans-Farnesyl diphosphate <=> ditrans,polycis-Polyprenyl diphosphate. trans,trans-Farnesyl diphosphate + n Isopentenyl diphosphate <=> ditrans,polycis-Polyprenyl diphosphate + n Diphosphate (R05556, EC 2.5.1.87). Catalysed by ditrans,polycis-polyprenyl diphosphate synthase: DHDDS (112871933); dehydrodolichyl diphosphate syntase complex subunit NUS1: NUS1 (112862666).
* trans,trans-Farnesyl diphosphate <=> all-trans-Decaprenyl diphosphate. trans,trans-Farnesyl diphosphate + 7 Isopentenyl diphosphate <=> all-trans-Decaprenyl diphosphate + 7 Diphosphate (R09249, EC 2.5.1.91). Catalysed by decaprenyl-diphosphate synthase subunit 1: PDSS1 (112867957); decaprenyl-diphosphate synthase subunit 2: PDSS2 (112862289).
* trans,trans-Farnesyl diphosphate <=> S-Farnesyl protein. trans,trans-Farnesyl diphosphate + Protein-cysteine <=> S-Farnesyl protein + Diphosphate (R09844, EC 2.5.1.58). Catalysed by protein farnesyltransferase subunit beta: FNTB (112855389); protein farnesyltransferase/geranylgeranyltransferase type-1 subunit alpha: FNTA (112858035).
* S-Farnesyl protein <=> Protein C-terminal S-farnesyl-L-cysteine. S-Farnesyl protein + H2O <=> Protein C-terminal S-farnesyl-L-cysteine + Peptide (R09845, EC 3.4.24.84). Catalysed by STE24 endopeptidase: ZMPSTE24 (112871895); intramembrane prenyl-peptidase: RCE1 (112852146).
* Protein C-terminal S-farnesyl-L-cysteine <=> Protein C-terminal S-farnesyl-L-cysteine methyl ester. S-Adenosyl-L-methionine + Protein C-terminal S-farnesyl-L-cysteine <=> S-Adenosyl-L-homocysteine + Protein C-terminal S-farnesyl-L-cysteine methyl ester (R04496, EC 2.1.1.100). Catalysed by protein-S-isoprenylcysteine O-methyltransferase: ICMT (112848774).
* Farnesylcysteine <=> 2-trans,6-trans-Farnesal. Farnesylcysteine + Oxygen + H2O <=> 2-trans,6-trans-Farnesal + L-Cysteine + Hydrogen peroxide (R09562, EC 1.8.3.5, 1.8.3.6). Catalysed by prenylcysteine oxidase / farnesylcysteine lyase: PCYOX1 (112869670).
* Lanosterol <=> 4,4-Dimethyl-5alpha-cholesta-8,14,24-trien-3beta-ol. Lanosterol + 6 Reduced ferredoxin + 6 H+ + 3 Oxygen <=> 4,4-Dimethyl-5alpha-cholesta-8,14,24-trien-3beta-ol + Formate + 6 Oxidized ferredoxin + 4 H2O (R12323, EC 1.14.15.36). Catalysed by sterol 14alpha-demethylase: CYP51A1.
* Zymosterol <=> 5alpha-Cholest-8-en-3beta-ol. Zymosterol + NADPH + H+ <=> 5alpha-Cholest-8-en-3beta-ol + NADP+ (R07498, EC 1.3.1.72). Catalysed by Delta24-sterol reductase: DHCR24.
* Acetyl-CoA + Oxaloacetate <=> Citrate. ATP + Citrate + CoA <=> ADP + Orthophosphate + Acetyl-CoA + Oxaloacetate (R00352, EC 2.3.3.8). Catalysed by ATP citrate (pro-S)-lyase: ACLY (112854159).
* Acetyl-CoA <=> Malonyl-CoA. ATP + Acetyl-CoA + HCO3- <=> ADP + Orthophosphate + Malonyl-CoA (R00742, EC 6.4.1.2). Catalysed by acetyl-CoA carboxylase / biotin carboxylase 2: ACACB (112870451); acetyl-CoA carboxylase / biotin carboxylase 1: ACACA (112852039).
* Acetaldehyde <=> Acetate. Acetaldehyde + NAD+ + H2O <=> Acetate + NADH + H+ (R00710, EC 1.2.1.3). Catalysed by aldehyde dehydrogenase (NAD+): ALDH16A1 (112851100), ALDH3A2 (112857159), ALDH2 (112870504), ALDH1B1 (112871993); aldehyde dehydrogenase family 9 member A1: ALDH9A1 (112864770); aldehyde dehydrogenase family 7 member A1: ALDH7A1 (112860388).
* Acetate <=> Acetyl-CoA. ATP + Acetate + CoA <=> AMP + Diphosphate + Acetyl-CoA (R00235, EC 6.2.1.1). Catalysed by acetyl-CoA synthetase: ACSS1 (112869193), ACSS2 (112869268).
* Propanoyl-CoA + Acetyl-CoA <=> 2-Methylacetoacetyl-CoA. Propanoyl-CoA + Acetyl-CoA <=> CoA + 2-Methylacetoacetyl-CoA (R00927, EC 2.3.1.16). Catalysed by acetyl-CoA acyltransferase 2: ACAA2; acetyl-CoA acyltransferase: HADHB; acetyl-CoA acyltransferase 1: ACAA1.
* cis-beta-D-Glucosyl-2-hydroxycinnamate <=> cis-2-Hydroxycinnamate. cis-beta-D-Glucosyl-2-hydroxycinnamate + H2O <=> cis-2-Hydroxycinnamate + D-Glucose (R04998, EC 3.2.1.21). Catalysed by beta-glucosidase: 112858541.
* Acetaldehyde <=> Acetate. Acetaldehyde + NADP+ + H2O <=> Acetate + NADPH + H+ (R00711, EC 1.2.1.5). Catalysed by aldehyde dehydrogenase (NAD(P)+): ALDH3B1 (112851976), ALDH3A1 (112857057).
* Very-long-chain acyl-CoA + Malonyl-CoA <=> Very-long-chain 3-oxoacyl-CoA. Very-long-chain acyl-CoA + Malonyl-CoA <=> Very-long-chain 3-oxoacyl-CoA + CO2 + CoA (R10825, EC 2.3.1.199). Catalysed by elongation of very long chain fatty acids protein 6: ELOVL6 (112858425); elongation of very long chain fatty acids protein 2: ELOVL2 (112853721); elongation of very long chain fatty acids protein 5: ELOVL5 (112862930); elongation of very long chain fatty acids protein 1: ELOVL1 (112868065); elongation of very long chain fatty acids protein 3: ELOVL3 (112854831); elongation of very long chain fatty acids protein 4: ELOVL4 (112862564); elongation of very long chain fatty acids protein 7: ELOVL7 (112861100).
* 4-Hydroxybenzoate + all-trans-Nonaprenyl diphosphate <=> 3-Nonaprenyl-4-hydroxybenzoate. all-trans-Nonaprenyl diphosphate + 4-Hydroxybenzoate <=> Diphosphate + 3-Nonaprenyl-4-hydroxybenzoate (R07273, EC 2.5.1.39). Catalysed by 4-hydroxybenzoate polyprenyltransferase: COQ2.
* (9Z,12Z,15Z)-Octadecatrienoic acid <=> Stearidonic acid. (9Z,12Z,15Z)-Octadecatrienoic acid + Reduced acceptor + Oxygen <=> Stearidonic acid + Acceptor + 2 H2O (R07861, EC 1.14.19.-). Catalysed by acyl-CoA 6-desaturase (Delta-6 desaturase): FADS2 (112851879).
* L-Aspartate <=> Oxaloacetate. L-Aspartate + 2-Oxoglutarate <=> Oxaloacetate + L-Glutamate (R00355, EC 2.6.1.1). Catalysed by aspartate aminotransferase, cytoplasmic: GOT1, GOT1L1; aspartate aminotransferase, mitochondrial: GOT2.
* Pyruvate <=> Phosphoenolpyruvate. ATP + Pyruvate <=> ADP + Phosphoenolpyruvate (R00200, EC 2.7.1.40). Catalysed by pyruvate kinase: PKM (112855403); pyruvate kinase isozymes R/L: PKLR (112851705).
